BiGGr 562_60615: Histidine metabolism
Organism: Escherichia coli (genome 562.60615)
8 reactions and 9 genes.
The model file names no subsystems; reactions are grouped by the subsystem or pathway that their identifiers have in BiGG, VMH, KEGG or MetaCyc, so a group may be only a fragment of its pathway.

- water + L-histidinol(1+) + 2 NAD(1-) → 3 hydron + L-histidine zwitterion + 2 NADH(2-) in the cytosol. histidinol dehydrogenase (EC 1.1.1.23), encoded by EPLELBPG_04541.
- ATP(4-) + D-ribofuranose 5-phosphate(2-) ⇌ adenosine 5'-monophosphate(2-) + hydron + 5-O-phosphonato-alpha-D-ribofuranosyl diphosphate(5-) in the cytosol. phosphoribosylpyrophosphate synthetase (EC 2.7.6.1), encoded by EPLELBPG_00689.
- ATP(4-) + 5-O-phosphonato-alpha-D-ribofuranosyl diphosphate(5-) → diphosphate(3-) + 1-(5-phospho-beta-D-ribosyl)-ATP(6-) in the cytosol. ATP phosphoribosyltransferase (EC 2.4.2.17), encoded by EPLELBPG_04542.
- water + 1-(5-phospho-beta-D-ribosyl)-ATP(6-) → hydron + diphosphate(3-) + 1-(5-phosphonato-beta-D-ribosyl)-5'-AMP(4-) in the cytosol. phosphoribosyl-ATP pyrophosphatase (EC 3.6.1.31), encoded by EPLELBPG_04535.
- 1-(5-phospho-beta-D-ribosyl)-5-[(5-phospho-beta-D-ribosylamino)methylideneamino]imidazole-4-carboxamide(4-) ⇌ 5-[(5-phospho-1-deoxy-D-ribulos-1-ylimino)methylamino]-1-(5-phospho-beta-D-ribosyl)imidazole-4-carboxamide(4-) in the cytosol. 1-(5-phosphoribosyl)-5-[(5-phosphoribosylamino)methylideneamino)imidazole-4-carboxamide isomerase (EC 5.3.1.16), encoded by EPLELBPG_04537.
- L-glutamine + 5-[(5-phospho-1-deoxy-D-ribulos-1-ylimino)methylamino]-1-(5-phospho-beta-D-ribosyl)imidazole-4-carboxamide(4-) → 5-amino-1-(5-phospho-D-ribosyl)imidazole-4-carboxamide(2-) + D-erythro-1-(imidazol-4-yl)glycerol 3-phosphate(2-) + L-glutamate(1-) + hydron in the cytosol. Imidazole-glycerol-3-phosphate synthase (EC 2.4.2.-, 4.1.3.-, 4.3.2.), encoded by EPLELBPG_04538 and EPLELBPG_04536.
- D-erythro-1-(imidazol-4-yl)glycerol 3-phosphate(2-) → water + 3-(imidazol-4-yl)-2-oxopropyl phosphate(2-) in the cytosol. imidazoleglycerol-phosphate dehydratase (EC 4.2.1.19), encoded by EPLELBPG_04539.
- L-glutamate(1-) + 3-(imidazol-4-yl)-2-oxopropyl phosphate(2-) → 2-oxoglutarate(2-) + L-histidinol phosphate(1-) in the cytosol. histidinol-phosphate transaminase (EC 2.6.1.9), encoded by EPLELBPG_04540.

Genes: EPLELBPG_04542, EPLELBPG_04541, EPLELBPG_04539, EPLELBPG_00689, EPLELBPG_04535, EPLELBPG_04537, EPLELBPG_04540, EPLELBPG_04538, EPLELBPG_04536